Francisella_tularensis_subsp._novicida_U112_SEED_model (yw595/SEED): Riboflavin, FMN and FAD metabolism
Organism: Francisella tularensis subsp. novicida U112
8 reactions and 5 genes.

1. GTP 7,8-8,9-dihydrolase (pyrophosphate-forming) (rxn00300), EC 3.5.4.25
   3 H2O + GTP -> PPi + Formate + H+ + 2,5-Diamino-6-(5'-phosphoribosylamino)-4-pyrimidineone  (cytosol)
   Genes: peg.110

2. 2,5-Diamino-6-hydroxy-4-(5-phosphoribosylamino)-pyrimidine (rxn02475), EC 3.5.4.26
   H2O + H+ + 2,5-Diamino-6-(5'-phosphoribosylamino)-4-pyrimidineone -> NH3 + 5-Amino-6--5-phosphoribosylaminouracil  (cytosol)
   Genes: peg.112

3. 5-amino-6-(5-phosphoribitylamino)uracil:NADP+ 1'-oxidoreductase (rxn02474), EC 1.1.1.193
   NADP + 5-Amino-6--5-phosphoribitylaminouracil <-> NADPH + H+ + 5-Amino-6--5-phosphoribosylaminouracil  (cytosol)
   Genes: peg.112

4. 3,4-Dihydroxy-2-butanone 4-phosphate synthase (rxn05040), EC 4.1.99.12
   D-Ribulose5-phosphate -> Formate + H+ + 3-4-dihydroxy-2-butanone4-phosphate  (cytosol)
   Genes: peg.110

5. 6,7-Dimethyl-8-(1-D-ribityl)lumazine:6,7-dimethyl-8-(1-D-ribityl) (rxn03080), EC 2.5.1.78
   4--1-D-Ribitylamino-5-aminouracil + 3-4-dihydroxy-2-butanone4-phosphate <-> 2 H2O + Phosphate + H+ + 6-7-Dimethyl-8--1-D-ribityllumazine  (cytosol)
   Genes: peg.109

6. 6,7-Dimethyl-8-(1-D-ribityl)lumazine:6,7-dimethyl-8-(1-D-ribityl) (rxn00048), EC 2.5.1.9
   2 6-7-Dimethyl-8--1-D-ribityllumazine -> Riboflavin + 4--1-D-Ribitylamino-5-aminouracil  (cytosol)
   Genes: peg.111

7. ATP:riboflavin 5'-phosphotransferase (rxn00392), EC 2.7.1.26
   ATP + Riboflavin <-> ADP + FMN  (cytosol)
   Genes: peg.442

8. ATP:FMN adenylyltransferase (rxn00122), EC 2.7.7.2
   ATP + FMN -> PPi + FAD  (cytosol)
   Genes: peg.442